Lactobacillus salivarius strain NCIMB8817 (Tjmoutinho/Lactobacillus): Steroid biosynthesis
Organism: Ligilactobacillus salivarius
4 reactions and 1 gene.
The model file names no subsystems; reactions are grouped by the subsystem or pathway that their identifiers have in BiGG, VMH, KEGG or MetaCyc, so a group may be only a fragment of its pathway.

- S-Adenosyl-L-methionine + Cycloartenol <=> S-Adenosyl-homocysteine + H+ + 24-Methylenecycloartanol in the cytosol. rxn07312 (EC 2.1.1.41), encoded by 1624__SBML_DOTISBML_DOT__peg_._1288.
- S-Adenosyl-L-methionine + Zymosterol <=> S-Adenosyl-homocysteine + H+ + Fecosterol in the cytosol. S-Adenosyl-L-methionine:zymosterol C-methyltransferase (EC 2.1.1.41), encoded by 1624__SBML_DOTISBML_DOT__peg_._1288.
- Lanosterol => Squalene 2,3-oxide in the cytosol. (S)-2,3-Epoxysqualene mutase (cyclizing, lanosterol-forming) (EC 5.4.99.7), no gene assigned.
- H2O + NADP + Squalene 2,3-oxide => NADPH + O2 + H+ + Supraene in the cytosol. squalene,NADPH:oxygen oxidoreductase (2,3-epoxidizing) (EC 1.14.13.132, 1.14.99.7), no gene assigned.